Glutamate Metabolism in Escherichia coli str. K-12 substr. MG1655
Subsystem of iAF1260_with_groups (cnapy-org/metabolic-pathway-maps), a genome-scale metabolic model of Escherichia coli str. K-12 substr. MG1655. It holds 4 reactions and 7 genes.

reaction | equation | compartment | EC | gene rule | PMID
Glutaminase | H2O + L-Glutamine => L-Glutamate + Ammonium | periplasm | 1.4.1.13, 1.4.7.1, 3.5.1.2 | ansB [b2957] | -
Glutaminase | H2O + L-Glutamine => L-Glutamate + Ammonium | cytosol | 1.4.1.13, 1.4.7.1, 3.5.1.2 | glsB [b1524] or pabB [b1812] or glsA [b0485] | -
Glutamate Decarboxylase | L-Glutamate + H+ => 4-Aminobutanoate + CO2 | cytosol | 4.1.1.15 | gadA [b3517] or gadB [b1493] | -
Glutamate dehydrogenase (NADP) | L-Glutamate + NADP+ + H2O <=> NADPH + Ammonium + 2-Oxoglutarate + H+ | cytosol | 1.4.1.13, 1.4.1.3, 1.4.1.4 | gdhA [b1761] | -